pyrimidine deoxyribonucleosides salvage in an organism or community that the file does not name
Subsystem of Mergem of draft translated to metanetx (mergem v1.1.0) (natJimenez/eukaryo_methods), a genome-scale metabolic model of an organism or community that the file does not name. It holds 5 reactions and 12 genes.
The model file names no subsystems; reactions are grouped by the subsystem or pathway that their identifiers have in BiGG, VMH, KEGG or MetaCyc, so a group may be only a fragment of its pathway.

1. cytidine deaminase (MNXR97207)
   2'-deoxycytidine + H+ + H2O -> 2'-deoxyuridine + ammonium  (cytosol)
   Genes: gp_EGW__ZERO____FOUR____ONE____FOUR____NINE______FOUR____SIX______ONE__ or gp_EGW__ZERO____ZERO____TWO____FOUR____NINE______FOUR____SIX______ONE__ or gp_EGW__ZERO____FOUR____SIX____THREE____THREE______FOUR____SIX______ONE__ or gp_EGW__ZERO____FOUR____ONE____FOUR____EIGHT______FOUR____SIX______ONE__ or gp_EGW__ZERO____ONE____SIX____EIGHT____ONE______FOUR____SIX______ONE__

2. deoxyuridine kinase (MNXR97817)
   ATP + 2'-deoxyuridine -> H+ + dUMP + ADP  (cytosol)
   Genes: gp_EGW__ZERO____NINE____NINE____FIVE____SEVEN______FOUR____SIX______ONE__ or gp_EGV__NINE____SEVEN____EIGHT____NINE____TWO______FOUR____SIX______ONE__ or gp_EGW__ZERO____ZERO____FIVE____EIGHT____ONE______FOUR____SIX______ONE__ or gp_EGV__NINE____EIGHT____FIVE____NINE____TWO______FOUR____SIX______ONE__ or gp_EGV__NINE____TWO____NINE____SIX____EIGHT______FOUR____SIX______ONE__

3. thymidylate synthase (MNXR123914)
   a 5,10-methylenetetrahydrofolate + dUMP -> dTMP + a 7,8-dihydrofolate  (cytosol)
   Genes: gp_EGW__ZERO____THREE____FIVE____EIGHT____SEVEN______FOUR____SIX______ONE__ or gp_EGW__ONE____FOUR____THREE____EIGHT____FIVE______FOUR____SIX______ONE__

4. 2'-deoxycytidine kinase (MNXR147615)
   2'-deoxycytidine + a nucleoside triphosphate -> dCMP + a nucleoside diphosphate + H+  (cytosol)
   Genes: gp_EGW__ZERO____NINE____NINE____FIVE____SEVEN______FOUR____SIX______ONE__ or gp_EGV__NINE____EIGHT____FIVE____NINE____TWO______FOUR____SIX______ONE__ or gp_EGW__ZERO____ZERO____FIVE____EIGHT____ONE______FOUR____SIX______ONE__

5. thymidine kinase (MNXR104885)
   thymidine + ATP -> H+ + dTMP + ADP  (cytosol)
   Genes: gp_EGW__ZERO____NINE____NINE____FIVE____SEVEN______FOUR____SIX______ONE__ or gp_EGV__NINE____SEVEN____EIGHT____NINE____TWO______FOUR____SIX______ONE__ or gp_EGW__ZERO____ZERO____FIVE____EIGHT____ONE______FOUR____SIX______ONE__ or gp_EGV__NINE____EIGHT____FIVE____NINE____TWO______FOUR____SIX______ONE__ or gp_EGV__NINE____TWO____NINE____SIX____EIGHT______FOUR____SIX______ONE__